One subsystem of Model Exported from COBRA Toolbox (hongzhonglu/Unified_Yeast_GEMs_Database), a genome-scale metabolic model of Yarrowia lipolytica CLIB122: 24 reactions.

- O2 + Hexadecanedioyl-Coa => Hydrogen_peroxide + Enoyl-hexadecanedioyl-Coa in the peroxisome. acyl-CoA oxidase (hexadecanedioyl-CoA), peroxisomal, no gene assigned.
- H2O + Enoyl-hexadecanedioyl-Coa <=> Hydroxy-hexadecanedioyl-Coa in the peroxisome. 3-hydroxyacyl-CoA dehydratase (3-hydroxyhexadecanedioyl-CoA), peroxisomal, no gene assigned.
- NAD+ + Hydroxy-hexadecanedioyl-Coa <=> H + Nicotinamide adenine dinucleotide reduced + Oxo-hexadecanedioyl-Coa in the peroxisome. 3-hydroxyacyl-CoA dehydrogenase (3-oxohexadecanedioyl-CoA), peroxisomal, no gene assigned.
- Coenzyme_A + Oxo-hexadecanedioyl-Coa => Acetyl_CoA + Tetradecanedioyl-Coa in the peroxisome. acetyl-CoA C-acetyltransferase (hexadecanedioyl-CoA), peroxisomal, no gene assigned.
- O2 + Tetradecanedioyl-Coa => Hydrogen_peroxide + Enoyl-tetradecanedioyl-Coa in the peroxisome. acyl-CoA oxidase (tetradecanedioyl-CoA), peroxisomal, no gene assigned.
- H2O + Enoyl-tetradecanedioyl-Coa <=> Hydroxy-tetradecanedioyl-Coa in the peroxisome. 3-hydroxyacyl-CoA dehydratase (3-hydroxytetradecanedioyl-CoA), peroxisomal, no gene assigned.
- NAD+ + Hydroxy-tetradecanedioyl-Coa <=> H + Nicotinamide adenine dinucleotide reduced + Oxo-tetradecanedioyl-Coa in the peroxisome. 3-hydroxyacyl-CoA dehydrogenase (3-oxotetradecanedioyl-CoA), peroxisomal, no gene assigned.
- Coenzyme_A + Oxo-tetradecanedioyl-Coa => Acetyl_CoA + Dodecanedioyl-Coa in the peroxisome. acetyl-CoA C-acetyltransferase (tetradecanedioyl-CoA), peroxisomal, no gene assigned.
- O2 + Dodecanedioyl-Coa => Hydrogen_peroxide + Enoyl-dodecanedioyl-Coa in the peroxisome. acyl-CoA oxidase (dodecanedioyl-CoA), peroxisomal, no gene assigned.
- H2O + Enoyl-dodecanedioyl-Coa <=> Hydroxy-dodecanedioyl-Coa in the peroxisome. 3-hydroxyacyl-CoA dehydratase (3-hydroxydodecanedioyl-CoA), peroxisomal, no gene assigned.
- NAD+ + Hydroxy-dodecanedioyl-Coa <=> H + Nicotinamide adenine dinucleotide reduced + Oxo-dodecanedioyl-Coa in the peroxisome. 3-hydroxyacyl-CoA dehydrogenase (3-oxododecanedioyl-CoA), peroxisomal, no gene assigned.
- Coenzyme_A + Oxo-dodecanedioyl-Coa => Acetyl_CoA + Decanedioyl-Coa in the peroxisome. acetyl-CoA C-acetyltransferase (dodecanedioyl-CoA), peroxisomal, no gene assigned.
- O2 + Decanedioyl-Coa => Hydrogen_peroxide + Enoyl-decanedioyl-Coa in the peroxisome. acyl-CoA oxidase (decanedioyl-CoA), peroxisomal, no gene assigned.
- H2O + Enoyl-decanedioyl-Coa <=> Hydroxy-decanedioyl-Coa in the peroxisome. 3-hydroxyacyl-CoA dehydratase (3-hydroxydodecanedioyl-CoA), peroxisomal, no gene assigned.
- NAD+ + Hydroxy-decanedioyl-Coa <=> H + Nicotinamide adenine dinucleotide reduced + Oxo-decanedioyl-Coa in the peroxisome. 3-hydroxyacyl-CoA dehydrogenase (3-oxodecanedioyl-CoA), peroxisomal, no gene assigned.
- Coenzyme_A + Oxo-decanedioyl-Coa => Acetyl_CoA + Octanedioyl-Coa in the peroxisome. acetyl-CoA C-acetyltransferase (decanedioyl-CoA), peroxisomal, no gene assigned.
- O2 + Octanedioyl-Coa => Hydrogen_peroxide + Enoyl-octanedioyl-Coa in the peroxisome. acyl-CoA oxidase (octanedioyl-CoA), peroxisomal, no gene assigned.
- H2O + Enoyl-octanedioyl-Coa <=> Hydroxy-octanedioyl-Coa in the peroxisome. 3-hydroxyacyl-CoA dehydratase (3-hydroxyoctanedioyl-CoA), peroxisomal, no gene assigned.
- NAD+ + Hydroxy-octanedioyl-Coa <=> H + Nicotinamide adenine dinucleotide reduced + Oxo-octanedioyl-Coa in the peroxisome. 3-hydroxyacyl-CoA dehydrogenase (3-oxooctanedioyl-CoA), peroxisomal, no gene assigned.
- Coenzyme_A + Oxo-octanedioyl-Coa => Acetyl_CoA + adipoyl-Coa in the peroxisome. acetyl-CoA C-acetyltransferase (octanedioyl-CoA), peroxisomal, no gene assigned.
- O2 + adipoyl-Coa => Hydrogen_peroxide + Enoyl-adipoyl-Coa in the peroxisome. acyl-CoA oxidase (adipoyl-CoA), peroxisomal, no gene assigned.
- H2O + Enoyl-adipoyl-Coa <=> Hydroxy-adipoyl-Coa in the peroxisome. 3-hydroxyacyl-CoA dehydratase (3-hydroxyadipoyl-CoA), peroxisomal, no gene assigned.
- NAD+ + Hydroxy-adipoyl-Coa <=> H + Nicotinamide adenine dinucleotide reduced + Oxo-adipoyl-Coa in the peroxisome. 3-hydroxyacyl-CoA dehydrogenase (3-oxoadipoyl-CoA), peroxisomal, no gene assigned.
- Coenzyme_A + Oxo-adipoyl-Coa => Acetyl_CoA + Succinyl_CoA in the peroxisome. acetyl-CoA C-acetyltransferase (adipoyl-CoA), peroxisomal, no gene assigned.

Subsystem: Dicarboxylic acid degradation